SRR9275157.asm1 (Gibbons-Lab/2021_microbiome_course_data): Mannan Metabolism
Organism: an organism or community that the file does not name
7 reactions and 1 gene.
The model file names no subsystems; reactions are grouped by the subsystem or pathway that their identifiers have in BiGG, VMH, KEGG or MetaCyc, so a group may be only a fragment of its pathway.

1. Hydrolysis of galactomannan (GALMAN4)
   Galactomannan(n=4 repeat units mannose, alpha-1,4 man) + 3 H2O → D-Galactose + 3 D-Mannose  (cytosol)
   Genes: k141_111_7

2. Hydrolysis of galactomannan (GALMAN6)
   Galactomannan(n=6 repeat units mannose, alpha-1,4 man) + 5 H2O → 2 D-Galactose + 4 D-Mannose  (cytosol)
   Genes: k141_111_7

3. Hydrolysis of glucomannan (GLCMAN4)
   Glucomannan (n=4 repeat units, glc beta-1,4 man) + 3 H2O → D-Glucose + 3 D-Mannose  (cytosol)
   Genes: k141_111_7

4. Hydrolysis of glucomannan (GLCMAN6)
   Glucomannan (n=6 repeat units, glc beta-1,4 man) + 5 H2O → 2 D-Glucose + 4 D-Mannose  (cytosol)
   Genes: k141_111_7

5. Mannase (MANA3)
   H2O + Mannotetraose → D-Mannose + Mannotriose (beta-1,4)  (cytosol)
   Genes: k141_111_7

6. Mannase (MANA2)
   H2O + Mannotriose (beta-1,4) → D-Mannose + Mannobiose (beta-1,4)  (cytosol)
   Genes: k141_111_7

7. Mannase (MANA1)
   H2O + Mannobiose (beta-1,4) → 2 D-Mannose  (cytosol)
   Genes: k141_111_7